EMBL GEMs Aliivibrio salmonicida LFI1238: Glycerophospholipid metabolism (part 2 of 2)
Organism: Aliivibrio salmonicida LFI1238
201 reactions and 22 genes.
The model file names no subsystems; reactions are grouped by the subsystem or pathway that their identifiers have in BiGG, VMH, KEGG or MetaCyc, so a group may be only a fragment of its pathway.

106. Lysophospholipase L2 (2-acylglycerophosphoethanolamine, n-C18:1) (LPLIPAL2E181)
   2-Acyl-sn-glycero-3-phosphoethanolamine (n-C18:1) + H2O => Sn-Glycero-3-phosphoethanolamine + H+ + Octadecenoate (n-C18:1)  (cytosol)
   Genes: WP_012551348.1

107. Lysophospholipase L2 (2-acylglycerophosphoglycerol, n-C12:0) (LPLIPAL2G120)
   2-Acyl-sn-glycero-3-phosphoglycerol (n-C12:0) + H2O => Dodecanoate (n-C12:0) + Glycerophosphoglycerol + H+  (cytosol)
   Genes: WP_012551348.1

108. Glycerophosphodiester phosphodiesterase (Glycerophosphoglycerol) (GPDDA4), EC 3.1.4.46
   Glycerophosphoglycerol + H2O => Glycerol + Glycerol 3-phosphate + H+  (cytosol)
   Genes: WP_012550324.1 or WP_012551693.1

109. Lysophospholipase L2 (2-acylglycerophosphoglycerol, n-C14:0) (LPLIPAL2G140)
   2-Acyl-sn-glycero-3-phosphoglycerol (n-C14:0) + H2O => Glycerophosphoglycerol + H+ + Tetradecanoate (n-C14:0)  (cytosol)
   Genes: WP_012551348.1

110. Lysophospholipase L2 (2-acylglycerophosphoglycerol, n-C14:1) (LPLIPAL2G141)
   2-Acyl-sn-glycero-3-phosphoglycerol (n-C14:1) + H2O => Glycerophosphoglycerol + H+ + Tetradecenoate (n-C14:1)  (cytosol)
   Genes: WP_012551348.1

111. Lysophospholipase L2 (2-acylglycerophosphoglycerol, n-C16:0) (LPLIPAL2G160)
   2-Acyl-sn-glycero-3-phosphoglycerol (n-C16:0) + H2O => Glycerophosphoglycerol + H+ + Hexadecanoate (n-C16:0)  (cytosol)
   Genes: WP_012551348.1

112. Lysophospholipase L2 (2-acylglycerophosphoglycerol, n-C16:1) (LPLIPAL2G161)
   2-Acyl-sn-glycero-3-phosphoglycerol (n-C16:1) + H2O => Glycerophosphoglycerol + H+ + Hexadecenoate (n-C16:1)  (cytosol)
   Genes: WP_012551348.1

113. Lysophospholipase L2 (2-acylglycerophosphoglycerol, n-C18:0) (LPLIPAL2G180)
   2-Acyl-sn-glycero-3-phosphoglycerol (n-C18:0) + H2O => Glycerophosphoglycerol + H+ + Octadecanoate (n-C18:0)  (cytosol)
   Genes: WP_012551348.1

114. Lysophospholipase L2 (2-acylglycerophosphoglycerol, n-C18:1) (LPLIPAL2G181)
   2-Acyl-sn-glycero-3-phosphoglycerol (n-C18:1) + H2O => Glycerophosphoglycerol + H+ + Octadecenoate (n-C18:1)  (cytosol)
   Genes: WP_012551348.1

115. Phosphatidylglycerol phosphate phosphatase (periplasm, n-C14:0) (PGPP120pp), EC 3.1.3.27
   H2O + Phosphatidylglycerophosphate (didodecanoyl, n-C12:0) => Phosphatidylglycerol (didodecanoyl, n-C12:0) + Phosphate  (periplasm)
   Genes: WP_012549700.1 or WP_012550564.1

116. Cardiolipin synthase (periplasmic, n-C12:0) (CLPNS120pp)
   2 Phosphatidylglycerol (didodecanoyl, n-C12:0) <=> Cardiolipin (tetradodecanoyl, n-C12:0) + Glycerol  (periplasm)
   Genes: WP_012550501.1 or WP_012550616.1

117. Cardiolipin hydrolase (periplasm, n-C12:0) (CLPNH120pp)
   Cardiolipin (tetradodecanoyl, n-C12:0) + H2O => H+ + 1,2-didodecanoyl-sn-glycerol 3-phosphate + Phosphatidylglycerol (didodecanoyl, n-C12:0)  (periplasm)

118. Phospholipase A1 (phosphatidate, n-C12:0) (periplasm) (PLIPA1A120pp), EC 3.1.1.32
   H2O + 1,2-didodecanoyl-sn-glycerol 3-phosphate => 2-dodecanoyl-sn-glycerol 3-phosphate + Dodecanoate (n-C12:0)  (periplasm)
   Genes: WP_012550552.1

119. Phospholipase A2 (phosphatidate, n-C12:0) (periplasm) (PLIPA2A120pp), EC 3.1.1.4
   H2O + 1,2-didodecanoyl-sn-glycerol 3-phosphate => 1-dodecanoyl-sn-glycerol 3-phosphate + Dodecanoate (n-C12:0) + H+  (periplasm)
   Genes: WP_012550552.1

120. Lysophospholipase L1 (2-acylglycerophosphotidate, n-C12:0) (periplasm) (LPLIPAL1A120pp), EC 3.1.1.5
   1-dodecanoyl-sn-glycerol 3-phosphate + H2O => Dodecanoate (n-C12:0) + Glycerol 3-phosphate + H+  (periplasm)
   Genes: WP_044583543.1

121. Phospholipase A1 (phosphatidylglycerol, n-C12:0) (periplasm) (PLIPA1G120pp)
   H2O + Phosphatidylglycerol (didodecanoyl, n-C12:0) => 2-Acyl-sn-glycero-3-phosphoglycerol (n-C12:0) + Dodecanoate (n-C12:0) + H+  (periplasm)
   Genes: WP_012550552.1

122. Phospholipase A2 (phosphatidylglycerol, n-C12:0) (periplasm) (PLIPA2G120pp)
   H2O + Phosphatidylglycerol (didodecanoyl, n-C12:0) => 1-Acyl-sn-glycero-3-phosphoglycerol (n-C12:0) + Dodecanoate (n-C12:0) + H+  (periplasm)
   Genes: WP_012550552.1

123. Lysophospholipase L1 (2-acylglycerophosphoglycerol, n-C12:0) (periplasm) (LPLIPAL1G120pp)
   1-Acyl-sn-glycero-3-phosphoglycerol (n-C12:0) + H2O => Dodecanoate (n-C12:0) + Glycerophosphoglycerol + H+  (periplasm)
   Genes: WP_044583543.1

124. Glycerophosphodiester phosphodiesterase (Glycerophosphoglycerol) (GPDDA4pp), EC 3.1.4.46
   Glycerophosphoglycerol + H2O => Glycerol + Glycerol 3-phosphate + H+  (periplasm)
   Genes: WP_012550324.1

125. Cardiolipin synthase (periplasmic, n-C14:0) (CLPNS140pp)
   2 Phosphatidylglycerol (ditetradecanoyl, n-C14:0) <=> Cardiolipin (tetratetradecanoyl, n-C14:0) + Glycerol  (periplasm)
   Genes: WP_012550501.1 or WP_012550616.1

126. Cardiolipin hydrolase (periplasm, n-C14:0) (CLPNH140pp)
   Cardiolipin (tetratetradecanoyl, n-C14:0) + H2O => H+ + 1,2-ditetradecanoyl-sn-glycerol 3-phosphate + Phosphatidylglycerol (ditetradecanoyl, n-C14:0)  (periplasm)

127. Phospholipase A1 (phosphatidate, n-C14:0) (periplasm) (PLIPA1A140pp), EC 3.1.1.32
   H2O + 1,2-ditetradecanoyl-sn-glycerol 3-phosphate => 2-tetradecanoyl-sn-glycerol 3-phosphate + Tetradecanoate (n-C14:0)  (periplasm)
   Genes: WP_012550552.1

128. Phospholipase A2 (phosphatidate, n-C14:0) (periplasm) (PLIPA2A140pp), EC 3.1.1.4
   H2O + 1,2-ditetradecanoyl-sn-glycerol 3-phosphate => 1-tetradecanoyl-sn-glycerol 3-phosphate + H+ + Tetradecanoate (n-C14:0)  (periplasm)
   Genes: WP_012550552.1

129. Lysophospholipase L1 (2-acylglycerophosphotidate, n-C14:0) (periplasm) (LPLIPAL1A140pp), EC 3.1.1.5
   1-tetradecanoyl-sn-glycerol 3-phosphate + H2O => Glycerol 3-phosphate + H+ + Tetradecanoate (n-C14:0)  (periplasm)
   Genes: WP_044583543.1

130. Phospholipase A1 (phosphatidylglycerol, n-C14:0) (periplasm) (PLIPA1G140pp)
   H2O + Phosphatidylglycerol (ditetradecanoyl, n-C14:0) => 2-Acyl-sn-glycero-3-phosphoglycerol (n-C14:0) + H+ + Tetradecanoate (n-C14:0)  (periplasm)
   Genes: WP_012550552.1

131. Phospholipase A2 (phosphatidylglycerol, n-C14:0) (periplasm) (PLIPA2G140pp)
   H2O + Phosphatidylglycerol (ditetradecanoyl, n-C14:0) => 1-Acyl-sn-glycero-3-phosphoglycerol (n-C14:0) + H+ + Tetradecanoate (n-C14:0)  (periplasm)
   Genes: WP_012550552.1

132. Lysophospholipase L1 (2-acylglycerophosphoglycerol, n-C14:0) (periplasm) (LPLIPAL1G140pp)
   1-Acyl-sn-glycero-3-phosphoglycerol (n-C14:0) + H2O => Glycerophosphoglycerol + H+ + Tetradecanoate (n-C14:0)  (periplasm)
   Genes: WP_044583543.1

133. Cardiolipin synthase (periplasmic, n-C14:1) (CLPNS141pp)
   2 Phosphatidylglycerol (ditetradec-7-enoyl, n-C14:1) <=> Cardiolipin (tetratetradec-7-enoyl, n-C14:1) + Glycerol  (periplasm)
   Genes: WP_012550501.1 or WP_012550616.1

134. Cardiolipin hydrolase (periplasm, n-C14:1) (CLPNH141pp)
   Cardiolipin (tetratetradec-7-enoyl, n-C14:1) + H2O => H+ + 1,2-ditetradec-7-enoyl-sn-glycerol 3-phosphate + Phosphatidylglycerol (ditetradec-7-enoyl, n-C14:1)  (periplasm)

135. Phospholipase A1 (phosphatidate, n-C14:1) (periplasm) (PLIPA1A141pp), EC 3.1.1.32
   H2O + 1,2-ditetradec-7-enoyl-sn-glycerol 3-phosphate => 2-tetradec-7-enoyl-sn-glycerol 3-phosphate + Tetradecenoate (n-C14:1)  (periplasm)
   Genes: WP_012550552.1

136. Phospholipase A2 (phosphatidate, n-C14:1) (periplasm) (PLIPA2A141pp), EC 3.1.1.4
   H2O + 1,2-ditetradec-7-enoyl-sn-glycerol 3-phosphate => 1-tetradec-7-enoyl-sn-glycerol 3-phosphate + H+ + Tetradecenoate (n-C14:1)  (periplasm)
   Genes: WP_012550552.1

137. Lysophospholipase L1 (2-acylglycerophosphotidate, n-C14:1) (periplasm) (LPLIPAL1A141pp), EC 3.1.1.5
   1-tetradec-7-enoyl-sn-glycerol 3-phosphate + H2O => Glycerol 3-phosphate + H+ + Tetradecenoate (n-C14:1)  (periplasm)
   Genes: WP_044583543.1

138. Phospholipase A1 (phosphatidylglycerol, n-C14:1) (periplasm) (PLIPA1G141pp)
   H2O + Phosphatidylglycerol (ditetradec-7-enoyl, n-C14:1) => 2-Acyl-sn-glycero-3-phosphoglycerol (n-C14:1) + H+ + Tetradecenoate (n-C14:1)  (periplasm)
   Genes: WP_012550552.1

139. Phospholipase A2 (phosphatidylglycerol, n-C14:1) (periplasm) (PLIPA2G141pp)
   H2O + Phosphatidylglycerol (ditetradec-7-enoyl, n-C14:1) => 1-Acyl-sn-glycero-3-phosphoglycerol (n-C14:1) + H+ + Tetradecenoate (n-C14:1)  (periplasm)
   Genes: WP_012550552.1

140. Lysophospholipase L1 (2-acylglycerophosphoglycerol, n-C14:1) (periplasm) (LPLIPAL1G141pp)
   1-Acyl-sn-glycero-3-phosphoglycerol (n-C14:1) + H2O => Glycerophosphoglycerol + H+ + Tetradecenoate (n-C14:1)  (periplasm)
   Genes: WP_044583543.1

141. Cardiolipin synthase (periplasmic, n-C16:0) (CLPNS160pp)
   2 Phosphatidylglycerol (dihexadecanoyl, n-C16:0) <=> Cardiolipin (tetrahexadecanoyl, n-C16:0) + Glycerol  (periplasm)
   Genes: WP_012550501.1 or WP_012550616.1

142. Cardiolipin hydrolase (periplasm, n-C16:0) (CLPNH160pp)
   Cardiolipin (tetrahexadecanoyl, n-C16:0) + H2O => H+ + 1,2-dihexadecanoyl-sn-glycerol 3-phosphate + Phosphatidylglycerol (dihexadecanoyl, n-C16:0)  (periplasm)

143. Phospholipase A1 (phosphatidate, n-C16:0) (periplasm) (PLIPA1A160pp), EC 3.1.1.32
   H2O + 1,2-dihexadecanoyl-sn-glycerol 3-phosphate => 2-hexadecanoyl-sn-glycerol 3-phosphate + Hexadecanoate (n-C16:0)  (periplasm)
   Genes: WP_012550552.1

144. Phospholipase A2 (phosphatidate, n-C16:0) (periplasm) (PLIPA2A160pp), EC 3.1.1.4
   H2O + 1,2-dihexadecanoyl-sn-glycerol 3-phosphate => 1-hexadecanoyl-sn-glycerol 3-phosphate + H+ + Hexadecanoate (n-C16:0)  (periplasm)
   Genes: WP_012550552.1

145. Lysophospholipase L1 (2-acylglycerophosphotidate, n-C16:0) (periplasm) (LPLIPAL1A160pp), EC 3.1.1.5
   1-hexadecanoyl-sn-glycerol 3-phosphate + H2O => Glycerol 3-phosphate + H+ + Hexadecanoate (n-C16:0)  (periplasm)
   Genes: WP_044583543.1

146. Phospholipase A1 (phosphatidylglycerol, n-C16:0) (periplasm) (PLIPA1G160pp)
   H2O + Phosphatidylglycerol (dihexadecanoyl, n-C16:0) => 2-Acyl-sn-glycero-3-phosphoglycerol (n-C16:0) + H+ + Hexadecanoate (n-C16:0)  (periplasm)
   Genes: WP_012550552.1

147. Phospholipase A2 (phosphatidylglycerol, n-C16:0) (periplasm) (PLIPA2G160pp)
   H2O + Phosphatidylglycerol (dihexadecanoyl, n-C16:0) => 1-Acyl-sn-glycero-3-phosphoglycerol (n-C16:0) + H+ + Hexadecanoate (n-C16:0)  (periplasm)
   Genes: WP_012550552.1

148. Lysophospholipase L1 (2-acylglycerophosphoglycerol, n-C16:0) (periplasm) (LPLIPAL1G160pp)
   1-Acyl-sn-glycero-3-phosphoglycerol (n-C16:0) + H2O => Glycerophosphoglycerol + H+ + Hexadecanoate (n-C16:0)  (periplasm)
   Genes: WP_044583543.1

149. Cardiolipin synthase (periplasmic, n-C16:1) (CLPNS161pp)
   2 Phosphatidylglycerol (dihexadec-9-enoyl, n-C16:1) <=> Cardiolipin (tetrahexadec-9-enoyl, n-C16:1) + Glycerol  (periplasm)
   Genes: WP_012550501.1 or WP_012550616.1

150. Cardiolipin hydrolase (periplasm, n-C16:1) (CLPNH161pp)
   Cardiolipin (tetrahexadec-9-enoyl, n-C16:1) + H2O => H+ + 1,2-dihexadec-9-enoyl-sn-glycerol 3-phosphate + Phosphatidylglycerol (dihexadec-9-enoyl, n-C16:1)  (periplasm)

151. Phosphatidate phosphatase (periplasmic, n-C16:1) (PAPA161pp)
   H2O + 1,2-dihexadec-9-enoyl-sn-glycerol 3-phosphate => 1,2-Diacyl-sn-glycerol (dihexadec-9-enoyl, n-C16:1) + Phosphate  (periplasm)
   Genes: WP_012550564.1

152. Phospholipase A1 (phosphatidate, n-C16:1) (periplasm) (PLIPA1A161pp)
   H2O + 1,2-dihexadec-9-enoyl-sn-glycerol 3-phosphate => 2-hexadec-9-enoyl-sn-glycerol 3-phosphate + Hexadecenoate (n-C16:1)  (periplasm)
   Genes: WP_012550552.1

153. Phospholipase A2 (phosphatidate, n-C16:1) (periplasm) (PLIPA2A161pp)
   H2O + 1,2-dihexadec-9-enoyl-sn-glycerol 3-phosphate => 1-hexadec-9-enoyl-sn-glycerol 3-phosphate + H+ + Hexadecenoate (n-C16:1)  (periplasm)
   Genes: WP_012550552.1

154. Lysophospholipase L1 (2-acylglycerophosphotidate, n-C16:1) (periplasm) (LPLIPAL1A161pp)
   1-hexadec-9-enoyl-sn-glycerol 3-phosphate + H2O => Glycerol 3-phosphate + H+ + Hexadecenoate (n-C16:1)  (periplasm)
   Genes: WP_044583543.1

155. Phospholipase A1 (phosphatidylglycerol, n-C16:1) (periplasm) (PLIPA1G161pp)
   H2O + Phosphatidylglycerol (dihexadec-9-enoyl, n-C16:1) => 2-Acyl-sn-glycero-3-phosphoglycerol (n-C16:1) + H+ + Hexadecenoate (n-C16:1)  (periplasm)
   Genes: WP_012550552.1

156. Phospholipase A2 (phosphatidylglycerol, n-C16:1) (periplasm) (PLIPA2G161pp)
   H2O + Phosphatidylglycerol (dihexadec-9-enoyl, n-C16:1) => 1-Acyl-sn-glycero-3-phosphoglycerol (n-C16:1) + H+ + Hexadecenoate (n-C16:1)  (periplasm)
   Genes: WP_012550552.1

157. Lysophospholipase L1 (2-acylglycerophosphoglycerol, n-C16:1) (periplasm) (LPLIPAL1G161pp)
   1-Acyl-sn-glycero-3-phosphoglycerol (n-C16:1) + H2O => Glycerophosphoglycerol + H+ + Hexadecenoate (n-C16:1)  (periplasm)
   Genes: WP_044583543.1

158. Cardiolipin synthase (periplasmic, n-C18:0) (CLPNS180pp)
   2 Phosphatidylglycerol (dioctadecanoyl, n-C18:0) <=> Cardiolipin (tetraoctadecanoyl, n-C18:0) + Glycerol  (periplasm)
   Genes: WP_012550501.1 or WP_012550616.1

159. Cardiolipin hydrolase (periplasm, n-C18:0) (CLPNH180pp)
   Cardiolipin (tetraoctadecanoyl, n-C18:0) + H2O => H+ + 1,2-dioctadecanoyl-sn-glycerol 3-phosphate + Phosphatidylglycerol (dioctadecanoyl, n-C18:0)  (periplasm)

160. Phospholipase A1 (phosphatidate, n-C18:0) (periplasm) (PLIPA1A180pp), EC 3.1.1.32
   H2O + 1,2-dioctadecanoyl-sn-glycerol 3-phosphate => 2-octadecanoyl-sn-glycerol 3-phosphate + Octadecanoate (n-C18:0)  (periplasm)
   Genes: WP_012550552.1

161. Phospholipase A2 (phosphatidate, n-C18:0) (periplasm) (PLIPA2A180pp), EC 3.1.1.4
   H2O + 1,2-dioctadecanoyl-sn-glycerol 3-phosphate => 1-octadecanoyl-sn-glycerol 3-phosphate + H+ + Octadecanoate (n-C18:0)  (periplasm)
   Genes: WP_012550552.1

162. Lysophospholipase L1 (2-acylglycerophosphotidate, n-C18:0) (periplasm) (LPLIPAL1A180pp), EC 3.1.1.5
   1-octadecanoyl-sn-glycerol 3-phosphate + H2O => Glycerol 3-phosphate + H+ + Octadecanoate (n-C18:0)  (periplasm)
   Genes: WP_044583543.1

163. Phospholipase A1 (phosphatidylglycerol, n-C18:0) (periplasm) (PLIPA1G180pp)
   H2O + Phosphatidylglycerol (dioctadecanoyl, n-C18:0) => 2-Acyl-sn-glycero-3-phosphoglycerol (n-C18:0) + H+ + Octadecanoate (n-C18:0)  (periplasm)
   Genes: WP_012550552.1

164. Phospholipase A2 (phosphatidylglycerol, n-C18:0) (periplasm) (PLIPA2G180pp)
   H2O + Phosphatidylglycerol (dioctadecanoyl, n-C18:0) => 1-Acyl-sn-glycero-3-phosphoglycerol (n-C18:0) + H+ + Octadecanoate (n-C18:0)  (periplasm)
   Genes: WP_012550552.1

165. Lysophospholipase L1 (2-acylglycerophosphoglycerol, n-C18:0) (periplasm) (LPLIPAL1G180pp)
   1-Acyl-sn-glycero-3-phosphoglycerol (n-C18:0) + H2O => Glycerophosphoglycerol + H+ + Octadecanoate (n-C18:0)  (periplasm)
   Genes: WP_044583543.1

166. Cardiolipin synthase (periplasmic, n-C18:1) (CLPNS181pp)
   2 Phosphatidylglycerol (dioctadec-11-enoyl, n-C18:1) <=> Cardiolipin (tetraoctadec-11-enoyl, n-C18:1) + Glycerol  (periplasm)
   Genes: WP_012550501.1 or WP_012550616.1

167. Cardiolipin hydrolase (periplasm, n-C18:1) (CLPNH181pp)
   Cardiolipin (tetraoctadec-11-enoyl, n-C18:1) + H2O => H+ + 1,2-dioctadec-11-enoyl-sn-glycerol 3-phosphate + Phosphatidylglycerol (dioctadec-11-enoyl, n-C18:1)  (periplasm)

168. Phospholipase A1 (phosphatidate, n-C18:1) (periplasm) (PLIPA1A181pp)
   H2O + 1,2-dioctadec-11-enoyl-sn-glycerol 3-phosphate => 2-octadec-11-enoyl-sn-glycerol 3-phosphate + Octadecenoate (n-C18:1)  (periplasm)
   Genes: WP_012550552.1

169. Phospholipase A2 (phosphatidate, n-C18:1) (periplasm) (PLIPA2A181pp)
   H2O + 1,2-dioctadec-11-enoyl-sn-glycerol 3-phosphate => 1-octadec-11-enoyl-sn-glycerol 3-phosphate + H+ + Octadecenoate (n-C18:1)  (periplasm)
   Genes: WP_012550552.1

170. Lysophospholipase L1 (2-acylglycerophosphotidate, n-C18:1) (periplasm) (LPLIPAL1A181pp)
   1-octadec-11-enoyl-sn-glycerol 3-phosphate + H2O => Glycerol 3-phosphate + H+ + Octadecenoate (n-C18:1)  (periplasm)
   Genes: WP_044583543.1

171. Phospholipase A1 (phosphatidylglycerol, n-C18:1) (periplasm) (PLIPA1G181pp)
   H2O + Phosphatidylglycerol (dioctadec-11-enoyl, n-C18:1) => 2-Acyl-sn-glycero-3-phosphoglycerol (n-C18:1) + H+ + Octadecenoate (n-C18:1)  (periplasm)
   Genes: WP_012550552.1

172. Phospholipase A2 (phosphatidylglycerol, n-C18:1) (periplasm) (PLIPA2G181pp)
   H2O + Phosphatidylglycerol (dioctadec-11-enoyl, n-C18:1) => 1-Acyl-sn-glycero-3-phosphoglycerol (n-C18:1) + H+ + Octadecenoate (n-C18:1)  (periplasm)
   Genes: WP_012550552.1

173. Lysophospholipase L1 (2-acylglycerophosphoglycerol, n-C18:1) (periplasm) (LPLIPAL1G181pp)
   1-Acyl-sn-glycero-3-phosphoglycerol (n-C18:1) + H2O => Glycerophosphoglycerol + H+ + Octadecenoate (n-C18:1)  (periplasm)
   Genes: WP_044583543.1

174. Phosphatidylglycerol phosphate phosphatase (periplasm, n-C14:0) (PGPP140pp)
   H2O + Phosphatidylglycerophosphate (ditetradecanoyl, n-C14:0) => Phosphatidylglycerol (ditetradecanoyl, n-C14:0) + Phosphate  (periplasm)
   Genes: WP_012549700.1 or WP_012550564.1

175. Phosphatidylglycerol phosphate phosphatase (periplasm, n-C14:1) (PGPP141pp)
   H2O + Phosphatidylglycerophosphate (ditetradec-7-enoyl, n-C14:1) => Phosphatidylglycerol (ditetradec-7-enoyl, n-C14:1) + Phosphate  (periplasm)
   Genes: WP_012549700.1 or WP_012550564.1

176. Phosphatidylglycerol phosphate phosphatase (periplasm, n-C16:0) (PGPP160pp), EC 3.1.3.27
   H2O + Phosphatidylglycerophosphate (dihexadecanoyl, n-C16:0) => Phosphatidylglycerol (dihexadecanoyl, n-C16:0) + Phosphate  (periplasm)
   Genes: WP_012549700.1 or WP_012550564.1

177. Phosphatidylglycerol phosphate phosphatase (periplasm, n-C16:1) (PGPP161pp), EC 3.1.3.27
   H2O + Phosphatidylglycerophosphate (dihexadec-9-enoyl, n-C16:1) => Phosphatidylglycerol (dihexadec-9-enoyl, n-C16:1) + Phosphate  (periplasm)
   Genes: WP_012549700.1 or WP_012550564.1

178. Phosphatidylglycerol phosphate phosphatase (periplasm, n-C18:0) (PGPP180pp), EC 3.1.3.27
   H2O + Phosphatidylglycerophosphate (dioctadecanoyl, n-C18:0) => Phosphatidylglycerol (dioctadecanoyl, n-C18:0) + Phosphate  (periplasm)
   Genes: WP_012549700.1 or WP_012550564.1

179. Phosphatidylglycerol phosphate phosphatase (periplasm, n-C18:1) (PGPP181pp), EC 3.1.3.27
   H2O + Phosphatidylglycerophosphate (dioctadec-11-enoyl, n-C18:1) => Phosphatidylglycerol (dioctadec-11-enoyl, n-C18:1) + Phosphate  (periplasm)
   Genes: WP_012549700.1 or WP_012550564.1

180. Phospholipase A1 (phosphatidylethanolamine, n-C12:0) (periplasm) (PLIPA1E120pp)
   H2O + Phosphatidylethanolamine (didodecanoyl, n-C12:0) => 2-Acyl-sn-glycero-3-phosphoethanolamine (n-C12:0) + Dodecanoate (n-C12:0) + H+  (periplasm)
   Genes: WP_012550552.1

181. Phospholipase A1 (phosphatidylethanolamine, n-C14:0) (periplasm) (PLIPA1E140pp)
   H2O + Phosphatidylethanolamine (ditetradecanoyl, n-C14:0) => 2-Acyl-sn-glycero-3-phosphoethanolamine (n-C14:0) + H+ + Tetradecanoate (n-C14:0)  (periplasm)
   Genes: WP_012550552.1

182. Phospholipase A1 (phosphatidylethanolamine, n-C14:1) (periplasm) (PLIPA1E141pp)
   H2O + Phosphatidylethanolamine (ditetradec-7-enoyl, n-C14:1) => 2-Acyl-sn-glycero-3-phosphoethanolamine (n-C14:1) + H+ + Tetradecenoate (n-C14:1)  (periplasm)
   Genes: WP_012550552.1

183. Phospholipase A1 (phosphatidylethanolamine, n-C16:0) (periplasm) (PLIPA1E160pp), EC 3.1.1.32
   H2O + Phosphatidylethanolamine (dihexadecanoyl, n-C16:0) => 2-Acyl-sn-glycero-3-phosphoethanolamine (n-C16:0) + H+ + Hexadecanoate (n-C16:0)  (periplasm)
   Genes: WP_012550552.1

184. Phospholipase A1 (phosphatidylethanolamine, n-C16:1) (periplasm) (PLIPA1E161pp)
   H2O + Phosphatidylethanolamine (dihexadec-9enoyl, n-C16:1) => 2-Acyl-sn-glycero-3-phosphoethanolamine (n-C16:1) + H+ + Hexadecenoate (n-C16:1)  (periplasm)
   Genes: WP_012550552.1

185. Phospholipase A1 (phosphatidylethanolamine, n-C18:0) (periplasm) (PLIPA1E180pp), EC 3.1.1.32
   H2O + Phosphatidylethanolamine (dioctadecanoyl, n-C18:0) => 2-Acyl-sn-glycero-3-phosphoethanolamine (n-C18:0) + H+ + Octadecanoate (n-C18:0)  (periplasm)
   Genes: WP_012550552.1

186. Phospholipase A1 (phosphatidylethanolamine, n-C18:1) (periplasm) (PLIPA1E181pp)
   H2O + Phosphatidylethanolamine (dioctadec-11-enoyl, n-C18:1) => 2-Acyl-sn-glycero-3-phosphoethanolamine (n-C18:1) + H+ + Octadecenoate (n-C18:1)  (periplasm)
   Genes: WP_012550552.1

187. Phospholipase A2 (phosphatidylethanolamine, n-C12:0) (periplasm) (PLIPA2E120pp)
   H2O + Phosphatidylethanolamine (didodecanoyl, n-C12:0) => 1-Acyl-sn-glycero-3-phosphoethanolamine (n-C12:0) + Dodecanoate (n-C12:0) + H+  (periplasm)
   Genes: WP_012550552.1

188. Lysophospholipase L1 (2-acylglycerophosphoethanolamine, n-C12:0) (periplasm) (LPLIPAL1E120pp)
   1-Acyl-sn-glycero-3-phosphoethanolamine (n-C12:0) + H2O => Dodecanoate (n-C12:0) + Sn-Glycero-3-phosphoethanolamine + H+  (periplasm)
   Genes: WP_044583543.1

189. Glycerophosphodiester phosphodiesterase (Glycerophosphoethanolamine) (GPDDA2pp), EC 3.1.4.46
   Sn-Glycero-3-phosphoethanolamine + H2O => Ethanolamine + Glycerol 3-phosphate + H+  (periplasm)
   Genes: WP_012550324.1

190. Phospholipase A2 (phosphatidylethanolamine, n-C14:0) (periplasm) (PLIPA2E140pp)
   H2O + Phosphatidylethanolamine (ditetradecanoyl, n-C14:0) => 1-Acyl-sn-glycero-3-phosphoethanolamine (n-C14:0) + H+ + Tetradecanoate (n-C14:0)  (periplasm)
   Genes: WP_012550552.1

191. Lysophospholipase L1 (2-acylglycerophosphoethanolamine, n-C14:0) (periplasm) (LPLIPAL1E140pp)
   1-Acyl-sn-glycero-3-phosphoethanolamine (n-C14:0) + H2O => Sn-Glycero-3-phosphoethanolamine + H+ + Tetradecanoate (n-C14:0)  (periplasm)
   Genes: WP_044583543.1

192. Phospholipase A2 (phosphatidylethanolamine, n-C14:1) (periplasm) (PLIPA2E141pp)
   H2O + Phosphatidylethanolamine (ditetradec-7-enoyl, n-C14:1) => 1-Acyl-sn-glycero-3-phosphoethanolamine (n-C14:1) + H+ + Tetradecenoate (n-C14:1)  (periplasm)
   Genes: WP_012550552.1

193. Lysophospholipase L1 (2-acylglycerophosphoethanolamine, n-C14:1) (periplasm) (LPLIPAL1E141pp)
   1-Acyl-sn-glycero-3-phosphoethanolamine (n-C14:1) + H2O => Sn-Glycero-3-phosphoethanolamine + H+ + Tetradecenoate (n-C14:1)  (periplasm)
   Genes: WP_044583543.1

194. Phospholipase A2 (phosphatidylethanolamine, n-C16:0) (periplasm) (PLIPA2E160pp)
   H2O + Phosphatidylethanolamine (dihexadecanoyl, n-C16:0) => 1-Acyl-sn-glycero-3-phosphoethanolamine (n-C16:0) + H+ + Hexadecanoate (n-C16:0)  (periplasm)
   Genes: WP_012550552.1

195. Lysophospholipase L1 (2-acylglycerophosphoethanolamine, n-C16:0) (periplasm) (LPLIPAL1E160pp)
   1-Acyl-sn-glycero-3-phosphoethanolamine (n-C16:0) + H2O => Sn-Glycero-3-phosphoethanolamine + H+ + Hexadecanoate (n-C16:0)  (periplasm)
   Genes: WP_044583543.1

196. Phospholipase A2 (phosphatidylethanolamine, n-C16:1) (periplasm) (PLIPA2E161pp)
   H2O + Phosphatidylethanolamine (dihexadec-9enoyl, n-C16:1) => 1-Acyl-sn-glycero-3-phosphoethanolamine (n-C16:1) + H+ + Hexadecenoate (n-C16:1)  (periplasm)
   Genes: WP_012550552.1

197. Lysophospholipase L1 (2-acylglycerophosphoethanolamine, n-C16:1) (periplasm) (LPLIPAL1E161pp)
   1-Acyl-sn-glycero-3-phosphoethanolamine (n-C16:1) + H2O => Sn-Glycero-3-phosphoethanolamine + H+ + Hexadecenoate (n-C16:1)  (periplasm)
   Genes: WP_044583543.1

198. Phospholipase A2 (phosphatidylethanolamine, n-C18:0) (periplasm) (PLIPA2E180pp)
   H2O + Phosphatidylethanolamine (dioctadecanoyl, n-C18:0) => 1-Acyl-sn-glycero-3-phosphoethanolamine (n-C18:0) + H+ + Octadecanoate (n-C18:0)  (periplasm)
   Genes: WP_012550552.1

199. Lysophospholipase L1 (2-acylglycerophosphoethanolamine, n-C18:0) (periplasm) (LPLIPAL1E180pp)
   1-Acyl-sn-glycero-3-phosphoethanolamine (n-C18:0) + H2O => Sn-Glycero-3-phosphoethanolamine + H+ + Octadecanoate (n-C18:0)  (periplasm)
   Genes: WP_044583543.1

200. Phospholipase A2 (phosphatidylethanolamine, n-C18:1) (periplasm) (PLIPA2E181pp)
   H2O + Phosphatidylethanolamine (dioctadec-11-enoyl, n-C18:1) => 1-Acyl-sn-glycero-3-phosphoethanolamine (n-C18:1) + H+ + Octadecenoate (n-C18:1)  (periplasm)
   Genes: WP_012550552.1

201. Lysophospholipase L1 (2-acylglycerophosphoethanolamine, n-C18:1) (periplasm) (LPLIPAL1E181pp)
   1-Acyl-sn-glycero-3-phosphoethanolamine (n-C18:1) + H2O => Sn-Glycero-3-phosphoethanolamine + H+ + Octadecenoate (n-C18:1)  (periplasm)
   Genes: WP_044583543.1